L-tryptophan degradation IV (via indole-3-lactate) in an organism or community that the file does not name
Subsystem of GCA_025148125.1 (dienerlab/2026_strain_course), a genome-scale metabolic model of an organism or community that the file does not name. It holds 16 reactions and 3 genes.

reaction | equation | compartment | EC | gene rule | PMID
rxn00260_c0: L-Aspartate:2-oxoglutarate aminotransferase | 2-Oxoglutarate + L-Aspartate <-> L-Glutamate + Oxaloacetate | cytosol | 2.6.1.1, 2.6.1.57, 2.6.1.27 | CP102267_1_3546 or CP102267_1_3565 | -
rxn00483_c0: L-Tryptophan:2-oxoglutarate aminotransferase | 2-Oxoglutarate + L-Tryptophan <-> L-Glutamate + Indolepyruvate | cytosol | 2.6.1.1, 2.6.1.57, 2.6.1.27 | CP102267_1_3546 or CP102267_1_3565 | -
rxn00493_c0: L-Phenylalanine:2-oxoglutarate aminotransferase | 2-Oxoglutarate + L-Phenylalanine <-> L-Glutamate + Phenylpyruvate | cytosol | 2.6.1.1, 2.6.1.57, 2.6.1.27 | CP102267_1_3546 or CP102267_1_3565 | -
rxn00527_c0: L-Tyrosine:2-oxoglutarate aminotransferase | 2-Oxoglutarate + L-Tyrosine <-> L-Glutamate + p-hydroxyphenylpyruvate | cytosol | 2.6.1.1, 2.6.1.57, 2.6.1.27 | CP102267_1_3546 or CP102267_1_3565 | -
rxn00647_c0: L-Cysteine:2-oxoglutarate aminotransferase | 2-Oxoglutarate + L-Cysteine <-> L-Glutamate + Mercaptopyruvate | cytosol | 2.6.1.1, 2.6.1.57, 2.6.1.27 | CP102267_1_3546 or CP102267_1_3565 | -
rxn01757_c0: L-Cysteate:2-oxoglutarate aminotransferase | 2-Oxoglutarate + L-Cysteate <-> L-Glutamate + 3-Sulfopyruvate | cytosol | 2.6.1.1, 2.6.1.57, 2.6.1.27 | CP102267_1_3546 or CP102267_1_3565 | -
rxn01906_c0: 3-Sulfino-L-alanine:2-oxoglutarate aminotransferase | 2-Oxoglutarate + 3-Sulfinoalanine <-> L-Glutamate + 3-Sulfinopyruvate | cytosol | 2.6.1.1, 2.6.1.57, 2.6.1.27 | CP102267_1_3546 or CP102267_1_3565 | -
rxn01947_c0: 5-Hydroxy-L-tryptophan:2-oxoglutarate aminotransferase | 2-Oxoglutarate + 5-Hydroxy-L-tryptophan <-> L-Glutamate + 5-Hydroxyindolepyruvate | cytosol | 2.6.1.1, 2.6.1.57, 2.6.1.27 | CP102267_1_3546 or CP102267_1_3565 | -
rxn15507_c0: L-erythro-4-Hydroxyglutamate:2-oxoglutarate aminotransferase | 2-Oxoglutarate + (2S,4R)-2-amino-4-hydroxypentanedioate <-> L-Glutamate + (2R)-2-hydroxy-4-oxopentanedioate | cytosol | 2.6.1.1, 2.6.1.57, 2.6.1.27 | CP102267_1_3546 or CP102267_1_3565 | -
rxn02392_c0: 4-hydroxyphenyllactate:NAD+ oxidoreductase | NAD + HPL <-> H+ + NADH + p-hydroxyphenylpyruvate | cytosol | 1.1.1.110 | CP102267_1_1471 | -
rxn02393_c0: (R)-3-(4-hydroxyphenyl)lactate:NAD+ 2-oxidoreductase | NAD + (R)-3-(4-Hydroxyphenyl)lactate <-> H+ + NADH + p-hydroxyphenylpyruvate | cytosol | 1.1.1.110 | CP102267_1_1471 | -
rxn02394_c0: 4-Hydroxyphenyllactate:NADP+ oxidoreductase | NADP + HPL <-> H+ + NADPH + p-hydroxyphenylpyruvate | cytosol | 1.1.1.110 | CP102267_1_1471 | -
rxn02395_c0: (R)-3-(4-hydroxyphenyl)lactate:NADP+ 2-oxidoreductase | NADP + (R)-3-(4-Hydroxyphenyl)lactate <-> H+ + NADPH + p-hydroxyphenylpyruvate | cytosol | 1.1.1.110 | CP102267_1_1471 | -
rxn00997_c0: Phenyllactate:NAD+ oxidoreductase | NAD + PLCT <-> H+ + NADH + Phenylpyruvate | cytosol | 1.1.1.110 | CP102267_1_1471 | -
rxn00998_c0: Phenyllactate:NADP+ oxidoreductase | NADP + PLCT <-> H+ + NADPH + Phenylpyruvate | cytosol | 1.1.1.110 | CP102267_1_1471 | -
rxn01447_c0: Indolelactate:NAD+ oxidoreductase | NAD + Indolelactate <-> H+ + NADH + Indolepyruvate | cytosol | 1.1.1.110 | CP102267_1_1471 | -

Genes: CP102267_1_3546, CP102267_1_3565, CP102267_1_1471